One subsystem of L_acidophilus_NCFM (cumbof/muODE), a genome-scale metabolic model of an organism or community that the file does not name: 5 reactions and 2 genes.

- L-Glutamine <-> D-Glutamine in the cytosol. glutamine racemase (EC 5.1.1.10, 5.1.1.1), encoded by NC_006814_3_254 or NC_006814_3_706. KEGG R00579; MetaNetX MNXR106589.
- L-Serine <-> D-Serine in the cytosol. serine racemase (EC 5.1.1.10, 5.1.1.1), encoded by NC_006814_3_254 or NC_006814_3_706. KEGG R00589; MetaNetX MNXR104348.
- Ornithine <-> D-Ornithine in the cytosol. ornithine racemase (EC 5.1.1.10, 5.1.1.1), encoded by NC_006814_3_254 or NC_006814_3_706. KEGG R00672; MetaNetX MNXR106636.
- L-Cysteine <-> D-Cysteine in the cytosol. 2-Amino-3-mercaptopropionic acid racemase (EC 5.1.1.10, 5.1.1.1), encoded by NC_006814_3_254 or NC_006814_3_706. KEGG R00903; MetaNetX MNXR106740.
- L-Amino acid <-> D-Amino acid in the cytosol. amino-acid racemase (EC 5.1.1.10, 5.1.1.1), encoded by NC_006814_3_254 or NC_006814_3_706. KEGG R01265; MetaNetX MNXR106895.

Genes: NC_006814_3_254, NC_006814_3_706

Subsystem: L-ornithine degradation II (Stickland reaction)